ecYeast9_PRESTO (HanhanXioyoge/ECOMAP): Transport (part 23 of 39)
Organism: Saccharomyces cerevisiae S288C
5260 reactions and 573 genes.
The model file names no subsystems; reactions are grouped by the subsystem or pathway that their identifiers have in BiGG, VMH, KEGG or MetaCyc, so a group may be only a fragment of its pathway.

reaction | equation | compartment | EC | gene rule | PMID
r_2778_REV: MLCL (1-18:1, 2-16:1, 4-18:1):PC (1-18:0, 2-18:1) acyltransferase, mitochondrial membrane (reversible) | 1-acylglycerophosphocholine (18:0) [mitochondrial membrane] + cardiolipin (1-18:1, 2-16:1, 3-18:1, 4-18:1) [mitochondrial membrane] + 0.363687 prot_Q06510 [cytoplasm] => monolysocardiolipin (1-18:1, 2-16:1, 4-18:1) [mitochondrial membrane] + phosphatidylcholine (1-18:0, 2-18:1) [mitochondrial membrane] | several | 2.3.1.23 | TAZ1 | -
r_2779: MLCL (1-18:1, 2-16:1, 4-18:1):PC (1-18:1, 2-18:1) acyltransferase, mitochondrial membrane | monolysocardiolipin (1-18:1, 2-16:1, 4-18:1) [mitochondrial membrane] + phosphatidylcholine (1-18:1, 2-18:1) [mitochondrial membrane] + 0.363687 prot_Q06510 [cytoplasm] => 1-acylglycerophosphocholine (18:1) [mitochondrial membrane] + cardiolipin (1-18:1, 2-16:1, 3-18:1, 4-18:1) [mitochondrial membrane] | several | 2.3.1.23 | TAZ1 | -
r_2791_REV: MLCL (1-16:0, 2-18:1, 4-18:1):PC (1-18:1, 2-16:1) acyltransferase, mitochondrial membrane (reversible) | cardiolipin (1-16:0, 2-18:1, 3-16:1, 4-18:1) [mitochondrial membrane] + 1-acylglycerophosphocholine (18:1) [mitochondrial membrane] + 0.363687 prot_Q06510 [cytoplasm] => monolysocardiolipin (1-16:0, 2-18:1, 4-18:1) [mitochondrial membrane] + phosphatidylcholine (1-18:1, 2-16:1) [mitochondrial membrane] | several | 2.3.1.23 | TAZ1 | -
r_2788: MLCL (1-16:0, 2-18:1, 4-18:1):PC (1-16:0, 2-16:1) acyltransferase, mitochondrial membrane | monolysocardiolipin (1-16:0, 2-18:1, 4-18:1) [mitochondrial membrane] + phosphatidylcholine (1-16:0, 2-16:1) [mitochondrial membrane] + 0.363687 prot_Q06510 [cytoplasm] => cardiolipin (1-16:0, 2-18:1, 3-16:1, 4-18:1) [mitochondrial membrane] + 1-acylglycerophosphocholine (16:0) [mitochondrial membrane] | several | 2.3.1.23 | TAZ1 | -
r_2601: CL (1-16:0, 2-18:1, 3-16:1, 4-18:1) phospholipase (1-position), mitochondrial membrane | H2O [mitochondrial membrane] + cardiolipin (1-16:0, 2-18:1, 3-16:1, 4-18:1) [mitochondrial membrane] + 0.0897947 prot_P53264 [cytoplasm] => H+ [mitochondrial membrane] + palmitate [mitochondrial membrane] + monolysocardiolipin (2-18:1, 3-16:1, 4-18:1) [mitochondrial membrane] | several | 3.5.1.- | CLD1 | -
r_2788_REV: MLCL (1-16:0, 2-18:1, 4-18:1):PC (1-16:0, 2-16:1) acyltransferase, mitochondrial membrane (reversible) | cardiolipin (1-16:0, 2-18:1, 3-16:1, 4-18:1) [mitochondrial membrane] + 1-acylglycerophosphocholine (16:0) [mitochondrial membrane] + 0.363687 prot_Q06510 [cytoplasm] => monolysocardiolipin (1-16:0, 2-18:1, 4-18:1) [mitochondrial membrane] + phosphatidylcholine (1-16:0, 2-16:1) [mitochondrial membrane] | several | 2.3.1.23 | TAZ1 | -
r_2789: MLCL (1-16:0, 2-18:1, 4-18:1):PC (1-16:1, 2-16:1) acyltransferase, mitochondrial membrane | monolysocardiolipin (1-16:0, 2-18:1, 4-18:1) [mitochondrial membrane] + phosphatidylcholine (1-16:1, 2-16:1) [mitochondrial membrane] + 0.363687 prot_Q06510 [cytoplasm] => cardiolipin (1-16:0, 2-18:1, 3-16:1, 4-18:1) [mitochondrial membrane] + 1-acylglycerophosphocholine (16:1) [mitochondrial membrane] | several | 2.3.1.23 | TAZ1 | -
r_2789_REV: MLCL (1-16:0, 2-18:1, 4-18:1):PC (1-16:1, 2-16:1) acyltransferase, mitochondrial membrane (reversible) | cardiolipin (1-16:0, 2-18:1, 3-16:1, 4-18:1) [mitochondrial membrane] + 1-acylglycerophosphocholine (16:1) [mitochondrial membrane] + 0.363687 prot_Q06510 [cytoplasm] => monolysocardiolipin (1-16:0, 2-18:1, 4-18:1) [mitochondrial membrane] + phosphatidylcholine (1-16:1, 2-16:1) [mitochondrial membrane] | several | 2.3.1.23 | TAZ1 | -
r_2790: MLCL (1-16:0, 2-18:1, 4-18:1):PC (1-18:0, 2-16:1) acyltransferase, mitochondrial membrane | monolysocardiolipin (1-16:0, 2-18:1, 4-18:1) [mitochondrial membrane] + phosphatidylcholine (1-18:0, 2-16:1) [mitochondrial membrane] + 0.363687 prot_Q06510 [cytoplasm] => cardiolipin (1-16:0, 2-18:1, 3-16:1, 4-18:1) [mitochondrial membrane] + 1-acylglycerophosphocholine (18:0) [mitochondrial membrane] | several | 2.3.1.23 | TAZ1 | -
r_2790_REV: MLCL (1-16:0, 2-18:1, 4-18:1):PC (1-18:0, 2-16:1) acyltransferase, mitochondrial membrane (reversible) | cardiolipin (1-16:0, 2-18:1, 3-16:1, 4-18:1) [mitochondrial membrane] + 1-acylglycerophosphocholine (18:0) [mitochondrial membrane] + 0.363687 prot_Q06510 [cytoplasm] => monolysocardiolipin (1-16:0, 2-18:1, 4-18:1) [mitochondrial membrane] + phosphatidylcholine (1-18:0, 2-16:1) [mitochondrial membrane] | several | 2.3.1.23 | TAZ1 | -
r_2791: MLCL (1-16:0, 2-18:1, 4-18:1):PC (1-18:1, 2-16:1) acyltransferase, mitochondrial membrane | monolysocardiolipin (1-16:0, 2-18:1, 4-18:1) [mitochondrial membrane] + phosphatidylcholine (1-18:1, 2-16:1) [mitochondrial membrane] + 0.363687 prot_Q06510 [cytoplasm] => cardiolipin (1-16:0, 2-18:1, 3-16:1, 4-18:1) [mitochondrial membrane] + 1-acylglycerophosphocholine (18:1) [mitochondrial membrane] | several | 2.3.1.23 | TAZ1 | -
r_4133: cardiolipin (1-16:0, 2-18:1, 3-16:1, 4-18:1) [mitochondrial membrane] SLIME rxn | cardiolipin (1-16:0, 2-18:1, 3-16:1, 4-18:1) [mitochondrial membrane] => 1.40393 cardiolipin backbone [mitochondrial membrane] + 0.256429 C16:0 chain [cytoplasm] + 0.254413 C16:1 chain [cytoplasm] + 0.564934 C18:1 chain [cytoplasm] | several | - | - | -
r_2795_REV: MLCL (1-16:0, 2-18:1, 4-18:1):PC (1-18:1, 2-18:1) acyltransferase, mitochondrial membrane (reversible) | 1-acylglycerophosphocholine (18:1) [mitochondrial membrane] + cardiolipin (1-16:0, 2-18:1, 3-18:1, 4-18:1) [mitochondrial membrane] + 0.363687 prot_Q06510 [cytoplasm] => monolysocardiolipin (1-16:0, 2-18:1, 4-18:1) [mitochondrial membrane] + phosphatidylcholine (1-18:1, 2-18:1) [mitochondrial membrane] | several | 2.3.1.23 | TAZ1 | -
r_2792: MLCL (1-16:0, 2-18:1, 4-18:1):PC (1-16:0, 2-18:1) acyltransferase, mitochondrial membrane | monolysocardiolipin (1-16:0, 2-18:1, 4-18:1) [mitochondrial membrane] + phosphatidylcholine (1-16:0, 2-18:1) [mitochondrial membrane] + 0.363687 prot_Q06510 [cytoplasm] => 1-acylglycerophosphocholine (16:0) [mitochondrial membrane] + cardiolipin (1-16:0, 2-18:1, 3-18:1, 4-18:1) [mitochondrial membrane] | several | 2.3.1.23 | TAZ1 | -
r_2760_REV: MLCL (1-18:0, 2-16:1, 4-18:1):PC (1-16:0, 2-18:1) acyltransferase, mitochondrial membrane (reversible) | 1-acylglycerophosphocholine (16:0) [mitochondrial membrane] + cardiolipin (1-18:0, 2-16:1, 3-18:1, 4-18:1) [mitochondrial membrane] + 0.363687 prot_Q06510 [cytoplasm] => monolysocardiolipin (1-18:0, 2-16:1, 4-18:1) [mitochondrial membrane] + phosphatidylcholine (1-16:0, 2-18:1) [mitochondrial membrane] | several | 2.3.1.23 | TAZ1 | -
r_3785_REV: phosphatidylcholine (1-16:0, 2-18:1) transport, ER membrane-mitochondrial membrane (reversible) | phosphatidylcholine (1-16:0, 2-18:1) [mitochondrial membrane] => phosphatidylcholine (1-16:0, 2-18:1) [endoplasmic reticulum membrane] | several | - | - | -
r_2992: PC (1-16:0, 2-18:1) diacylglycerol (1-16:1, 2-18:1) acyltransferase, ER membrane | diglyceride (1-16:1, 2-18:1) [endoplasmic reticulum membrane] + phosphatidylcholine (1-16:0, 2-18:1) [endoplasmic reticulum membrane] + 6048.08 prot_P40345 [cytoplasm] => triglyceride (1-16:1, 2-18:1, 3-18:1) [endoplasmic reticulum membrane] + 1-acylglycerophosphocholine (16:0) [endoplasmic reticulum membrane] | several | 2.3.1.158 | LRO1 | -
r_3026: PC phospholipase B (1-16:0, 2-18:1), ER membrane | H2O [endoplasmic reticulum membrane] + phosphatidylcholine (1-16:0, 2-18:1) [endoplasmic reticulum membrane] + 0.0489697 prot_Q04958 [cytoplasm] => H+ [endoplasmic reticulum membrane] + oleate [endoplasmic reticulum membrane] + 1-acylglycerophosphocholine (16:0) [endoplasmic reticulum membrane] | several | 3.1.1.5 | NTE1 | -
r_3735: phosphatidylcholine (1-16:0, 2-18:1) transport, ER membrane-lipid particle | phosphatidylcholine (1-16:0, 2-18:1) [endoplasmic reticulum membrane] => phosphatidylcholine (1-16:0, 2-18:1) [lipid particle] | several | - | - | -
r_3320: PC phospholipase A2 (1-16:0, 2-18:1), lipid particle | H2O [lipid particle] + phosphatidylcholine (1-16:0, 2-18:1) [lipid particle] + 2.31972 prot_P36165 [cytoplasm] => H+ [lipid particle] + oleate [lipid particle] + 1-acylglycerophosphocholine (16:0) [lipid particle] | several | 3.1.1.3 | TGL4 | -
r_3735_REV: phosphatidylcholine (1-16:0, 2-18:1) transport, ER membrane-lipid particle (reversible) | phosphatidylcholine (1-16:0, 2-18:1) [lipid particle] => phosphatidylcholine (1-16:0, 2-18:1) [endoplasmic reticulum membrane] | several | - | - | -
r_3785: phosphatidylcholine (1-16:0, 2-18:1) transport, ER membrane-mitochondrial membrane | phosphatidylcholine (1-16:0, 2-18:1) [endoplasmic reticulum membrane] => phosphatidylcholine (1-16:0, 2-18:1) [mitochondrial membrane] | several | - | - | -
r_3881: phosphatidylcholine (1-16:0, 2-18:1) transport, ER membrane-cell envelope | phosphatidylcholine (1-16:0, 2-18:1) [endoplasmic reticulum membrane] => phosphatidylcholine (1-16:0, 2-18:1) [cell envelope] | several | - | - | -
r_3038: PC phospholipase B (1-16:0, 2-18:1), cell envelope | H2O [cell envelope] + phosphatidylcholine (1-16:0, 2-18:1) [cell envelope] + 0.0187541 prot_P39105 [cytoplasm] => H+ [cell envelope] + 1-acylglycerophosphocholine (16:0) [cell envelope] + oleate [cell envelope] | several | 3.1.1.5 | PLB1 | -
r_3042: LPC phospholipase B (16:0), cell envelope | H2O [cell envelope] + 1-acylglycerophosphocholine (16:0) [cell envelope] + 0.0187541 prot_P39105 [cytoplasm] => H+ [cell envelope] + sn-glycero-3-phosphocholine [cell envelope] + palmitate [cell envelope] | several | 3.1.1.5 | PLB1 | -
r_3108: PC phospholipase D (1-16:0, 2-18:1), cell envelope | H+ [cell envelope] + H2O [cell envelope] + phosphatidylcholine (1-16:0, 2-18:1) [cell envelope] + 0.310202 prot_P36126 [cytoplasm] => choline [cell envelope] + phosphatidate (1-16:0, 2-18:1) [cell envelope] | several | 3.1.4.4 | SPO14 | -
r_1684_EXP_1: choline transport | choline [cell envelope] + 1.40145 prot_P19807 [cytoplasm] => choline [cytoplasm] | several | - | HNM1 | -
r_1684_REV_EXP_1: choline transport (reversible) | choline [cytoplasm] + 1.40145 prot_P19807 [cytoplasm] => choline [cell envelope] | several | - | HNM1 | -
r_1684_EXP_2: choline transport | choline [cell envelope] + 1.36068 prot_Q12412 [cytoplasm] => choline [cytoplasm] | several | - | PNS1 | -
r_1684_REV_EXP_2: choline transport (reversible) | choline [cytoplasm] + 1.36068 prot_Q12412 [cytoplasm] => choline [cell envelope] | several | - | PNS1 | -
r_4332: Protein PNS1 (pH nine-sensitive protein 1) | choline [cytoplasm] + 1.36068 prot_Q12412 [cytoplasm] => choline [extracellular] | several | - | PNS1 | -
r_1125: choline transport | choline [extracellular] + H+ [extracellular] + 1.40145 prot_P19807 [cytoplasm] => choline [cytoplasm] + H+ [cytoplasm] | several | - | HNM1 | -
r_4332_REV: Protein PNS1 (pH nine-sensitive protein 1) (reversible) | choline [extracellular] + 1.36068 prot_Q12412 [cytoplasm] => choline [cytoplasm] | several | - | PNS1 | -
r_3881_REV: phosphatidylcholine (1-16:0, 2-18:1) transport, ER membrane-cell envelope (reversible) | phosphatidylcholine (1-16:0, 2-18:1) [cell envelope] => phosphatidylcholine (1-16:0, 2-18:1) [endoplasmic reticulum membrane] | several | - | - | -
r_3992: phosphatidylcholine (1-16:0, 2-18:1) [endoplasmic reticulum membrane] SLIME rxn | phosphatidylcholine (1-16:0, 2-18:1) [endoplasmic reticulum membrane] => 0.760089 phosphatidylcholine backbone [endoplasmic reticulum membrane] + 0.256429 C16:0 chain [cytoplasm] + 0.282467 C18:1 chain [cytoplasm] | several | - | - | -
r_3996: phosphatidylcholine transport, ER membrane-cytoplasm | phosphatidylcholine backbone [endoplasmic reticulum membrane] => phosphatidylcholine backbone [cytoplasm] | several | - | - | -
r_3996_REV: phosphatidylcholine transport, ER membrane-cytoplasm (reversible) | phosphatidylcholine backbone [cytoplasm] => phosphatidylcholine backbone [endoplasmic reticulum membrane] | several | - | - | -
r_2776_REV: MLCL (1-18:1, 2-16:1, 4-18:1):PC (1-16:0, 2-18:1) acyltransferase, mitochondrial membrane (reversible) | 1-acylglycerophosphocholine (16:0) [mitochondrial membrane] + cardiolipin (1-18:1, 2-16:1, 3-18:1, 4-18:1) [mitochondrial membrane] + 0.363687 prot_Q06510 [cytoplasm] => monolysocardiolipin (1-18:1, 2-16:1, 4-18:1) [mitochondrial membrane] + phosphatidylcholine (1-16:0, 2-18:1) [mitochondrial membrane] | several | 2.3.1.23 | TAZ1 | -
r_2792_REV: MLCL (1-16:0, 2-18:1, 4-18:1):PC (1-16:0, 2-18:1) acyltransferase, mitochondrial membrane (reversible) | 1-acylglycerophosphocholine (16:0) [mitochondrial membrane] + cardiolipin (1-16:0, 2-18:1, 3-18:1, 4-18:1) [mitochondrial membrane] + 0.363687 prot_Q06510 [cytoplasm] => monolysocardiolipin (1-16:0, 2-18:1, 4-18:1) [mitochondrial membrane] + phosphatidylcholine (1-16:0, 2-18:1) [mitochondrial membrane] | several | 2.3.1.23 | TAZ1 | -
r_2793: MLCL (1-16:0, 2-18:1, 4-18:1):PC (1-16:1, 2-18:1) acyltransferase, mitochondrial membrane | monolysocardiolipin (1-16:0, 2-18:1, 4-18:1) [mitochondrial membrane] + phosphatidylcholine (1-16:1, 2-18:1) [mitochondrial membrane] + 0.363687 prot_Q06510 [cytoplasm] => 1-acylglycerophosphocholine (16:1) [mitochondrial membrane] + cardiolipin (1-16:0, 2-18:1, 3-18:1, 4-18:1) [mitochondrial membrane] | several | 2.3.1.23 | TAZ1 | -
r_2761_REV: MLCL (1-18:0, 2-16:1, 4-18:1):PC (1-16:1, 2-18:1) acyltransferase, mitochondrial membrane (reversible) | 1-acylglycerophosphocholine (16:1) [mitochondrial membrane] + cardiolipin (1-18:0, 2-16:1, 3-18:1, 4-18:1) [mitochondrial membrane] + 0.363687 prot_Q06510 [cytoplasm] => monolysocardiolipin (1-18:0, 2-16:1, 4-18:1) [mitochondrial membrane] + phosphatidylcholine (1-16:1, 2-18:1) [mitochondrial membrane] | several | 2.3.1.23 | TAZ1 | -
r_2809: MLCL (1-16:1, 2-18:1, 4-18:1):PC (1-16:1, 2-18:1) acyltransferase, mitochondrial membrane | monolysocardiolipin (1-16:1, 2-18:1, 4-18:1) [mitochondrial membrane] + phosphatidylcholine (1-16:1, 2-18:1) [mitochondrial membrane] + 0.363687 prot_Q06510 [cytoplasm] => 1-acylglycerophosphocholine (16:1) [mitochondrial membrane] + cardiolipin (1-16:1, 2-18:1, 3-18:1, 4-18:1) [mitochondrial membrane] | several | 2.3.1.23 | TAZ1 | -
r_2777_REV: MLCL (1-18:1, 2-16:1, 4-18:1):PC (1-16:1, 2-18:1) acyltransferase, mitochondrial membrane (reversible) | 1-acylglycerophosphocholine (16:1) [mitochondrial membrane] + cardiolipin (1-18:1, 2-16:1, 3-18:1, 4-18:1) [mitochondrial membrane] + 0.363687 prot_Q06510 [cytoplasm] => monolysocardiolipin (1-18:1, 2-16:1, 4-18:1) [mitochondrial membrane] + phosphatidylcholine (1-16:1, 2-18:1) [mitochondrial membrane] | several | 2.3.1.23 | TAZ1 | -
r_3786_REV: phosphatidylcholine (1-16:1, 2-18:1) transport, ER membrane-mitochondrial membrane (reversible) | phosphatidylcholine (1-16:1, 2-18:1) [mitochondrial membrane] => phosphatidylcholine (1-16:1, 2-18:1) [endoplasmic reticulum membrane] | several | - | - | -
r_2993: PC (1-16:1, 2-18:1) diacylglycerol (1-16:1, 2-18:1) acyltransferase, ER membrane | diglyceride (1-16:1, 2-18:1) [endoplasmic reticulum membrane] + phosphatidylcholine (1-16:1, 2-18:1) [endoplasmic reticulum membrane] + 6048.08 prot_P40345 [cytoplasm] => triglyceride (1-16:1, 2-18:1, 3-18:1) [endoplasmic reticulum membrane] + 1-acylglycerophosphocholine (16:1) [endoplasmic reticulum membrane] | several | 2.3.1.158 | LRO1 | -
r_3027: PC phospholipase B (1-16:1, 2-18:1), ER membrane | H2O [endoplasmic reticulum membrane] + phosphatidylcholine (1-16:1, 2-18:1) [endoplasmic reticulum membrane] + 0.0489697 prot_Q04958 [cytoplasm] => H+ [endoplasmic reticulum membrane] + oleate [endoplasmic reticulum membrane] + 1-acylglycerophosphocholine (16:1) [endoplasmic reticulum membrane] | several | 3.1.1.5 | NTE1 | -
r_3736: phosphatidylcholine (1-16:1, 2-18:1) transport, ER membrane-lipid particle | phosphatidylcholine (1-16:1, 2-18:1) [endoplasmic reticulum membrane] => phosphatidylcholine (1-16:1, 2-18:1) [lipid particle] | several | - | - | -
r_3321: PC phospholipase A2 (1-16:1, 2-18:1), lipid particle | H2O [lipid particle] + phosphatidylcholine (1-16:1, 2-18:1) [lipid particle] + 2.31972 prot_P36165 [cytoplasm] => H+ [lipid particle] + oleate [lipid particle] + 1-acylglycerophosphocholine (16:1) [lipid particle] | several | 3.1.1.3 | TGL4 | -
r_3736_REV: phosphatidylcholine (1-16:1, 2-18:1) transport, ER membrane-lipid particle (reversible) | phosphatidylcholine (1-16:1, 2-18:1) [lipid particle] => phosphatidylcholine (1-16:1, 2-18:1) [endoplasmic reticulum membrane] | several | - | - | -
r_3786: phosphatidylcholine (1-16:1, 2-18:1) transport, ER membrane-mitochondrial membrane | phosphatidylcholine (1-16:1, 2-18:1) [endoplasmic reticulum membrane] => phosphatidylcholine (1-16:1, 2-18:1) [mitochondrial membrane] | several | - | - | -
r_3882: phosphatidylcholine (1-16:1, 2-18:1) transport, ER membrane-cell envelope | phosphatidylcholine (1-16:1, 2-18:1) [endoplasmic reticulum membrane] => phosphatidylcholine (1-16:1, 2-18:1) [cell envelope] | several | - | - | -
r_3039: PC phospholipase B (1-16:1, 2-18:1), cell envelope | H2O [cell envelope] + phosphatidylcholine (1-16:1, 2-18:1) [cell envelope] + 0.0187541 prot_P39105 [cytoplasm] => H+ [cell envelope] + 1-acylglycerophosphocholine (16:1) [cell envelope] + oleate [cell envelope] | several | 3.1.1.5 | PLB1 | -
r_3043: LPC phospholipase B (16:1), cell envelope | H2O [cell envelope] + 1-acylglycerophosphocholine (16:1) [cell envelope] + 0.0187541 prot_P39105 [cytoplasm] => H+ [cell envelope] + sn-glycero-3-phosphocholine [cell envelope] + palmitoleate [cell envelope] | several | 3.1.1.5 | PLB1 | -
r_3109: PC phospholipase D (1-16:1, 2-18:1), cell envelope | H+ [cell envelope] + H2O [cell envelope] + phosphatidylcholine (1-16:1, 2-18:1) [cell envelope] + 0.310202 prot_P36126 [cytoplasm] => choline [cell envelope] + phosphatidate (1-16:1, 2-18:1) [cell envelope] | several | 3.1.4.4 | SPO14 | -
r_3882_REV: phosphatidylcholine (1-16:1, 2-18:1) transport, ER membrane-cell envelope (reversible) | phosphatidylcholine (1-16:1, 2-18:1) [cell envelope] => phosphatidylcholine (1-16:1, 2-18:1) [endoplasmic reticulum membrane] | several | - | - | -
r_3993: phosphatidylcholine (1-16:1, 2-18:1) [endoplasmic reticulum membrane] SLIME rxn | phosphatidylcholine (1-16:1, 2-18:1) [endoplasmic reticulum membrane] => 0.758073 phosphatidylcholine backbone [endoplasmic reticulum membrane] + 0.254413 C16:1 chain [cytoplasm] + 0.282467 C18:1 chain [cytoplasm] | several | - | - | -
r_2793_REV: MLCL (1-16:0, 2-18:1, 4-18:1):PC (1-16:1, 2-18:1) acyltransferase, mitochondrial membrane (reversible) | 1-acylglycerophosphocholine (16:1) [mitochondrial membrane] + cardiolipin (1-16:0, 2-18:1, 3-18:1, 4-18:1) [mitochondrial membrane] + 0.363687 prot_Q06510 [cytoplasm] => monolysocardiolipin (1-16:0, 2-18:1, 4-18:1) [mitochondrial membrane] + phosphatidylcholine (1-16:1, 2-18:1) [mitochondrial membrane] | several | 2.3.1.23 | TAZ1 | -
r_2795: MLCL (1-16:0, 2-18:1, 4-18:1):PC (1-18:1, 2-18:1) acyltransferase, mitochondrial membrane | monolysocardiolipin (1-16:0, 2-18:1, 4-18:1) [mitochondrial membrane] + phosphatidylcholine (1-18:1, 2-18:1) [mitochondrial membrane] + 0.363687 prot_Q06510 [cytoplasm] => 1-acylglycerophosphocholine (18:1) [mitochondrial membrane] + cardiolipin (1-16:0, 2-18:1, 3-18:1, 4-18:1) [mitochondrial membrane] | several | 2.3.1.23 | TAZ1 | -
r_2811_REV: MLCL (1-16:1, 2-18:1, 4-18:1):PC (1-18:1, 2-18:1) acyltransferase, mitochondrial membrane (reversible) | 1-acylglycerophosphocholine (18:1) [mitochondrial membrane] + cardiolipin (1-16:1, 2-18:1, 3-18:1, 4-18:1) [mitochondrial membrane] + 0.363687 prot_Q06510 [cytoplasm] => monolysocardiolipin (1-16:1, 2-18:1, 4-18:1) [mitochondrial membrane] + phosphatidylcholine (1-18:1, 2-18:1) [mitochondrial membrane] | several | 2.3.1.23 | TAZ1 | -
r_2811: MLCL (1-16:1, 2-18:1, 4-18:1):PC (1-18:1, 2-18:1) acyltransferase, mitochondrial membrane | monolysocardiolipin (1-16:1, 2-18:1, 4-18:1) [mitochondrial membrane] + phosphatidylcholine (1-18:1, 2-18:1) [mitochondrial membrane] + 0.363687 prot_Q06510 [cytoplasm] => 1-acylglycerophosphocholine (18:1) [mitochondrial membrane] + cardiolipin (1-16:1, 2-18:1, 3-18:1, 4-18:1) [mitochondrial membrane] | several | 2.3.1.23 | TAZ1 | -
r_2808_REV: MLCL (1-16:1, 2-18:1, 4-18:1):PC (1-16:0, 2-18:1) acyltransferase, mitochondrial membrane (reversible) | 1-acylglycerophosphocholine (16:0) [mitochondrial membrane] + cardiolipin (1-16:1, 2-18:1, 3-18:1, 4-18:1) [mitochondrial membrane] + 0.363687 prot_Q06510 [cytoplasm] => monolysocardiolipin (1-16:1, 2-18:1, 4-18:1) [mitochondrial membrane] + phosphatidylcholine (1-16:0, 2-18:1) [mitochondrial membrane] | several | 2.3.1.23 | TAZ1 | -
r_2809_REV: MLCL (1-16:1, 2-18:1, 4-18:1):PC (1-16:1, 2-18:1) acyltransferase, mitochondrial membrane (reversible) | 1-acylglycerophosphocholine (16:1) [mitochondrial membrane] + cardiolipin (1-16:1, 2-18:1, 3-18:1, 4-18:1) [mitochondrial membrane] + 0.363687 prot_Q06510 [cytoplasm] => monolysocardiolipin (1-16:1, 2-18:1, 4-18:1) [mitochondrial membrane] + phosphatidylcholine (1-16:1, 2-18:1) [mitochondrial membrane] | several | 2.3.1.23 | TAZ1 | -
r_2810_REV: MLCL (1-16:1, 2-18:1, 4-18:1):PC (1-18:0, 2-18:1) acyltransferase, mitochondrial membrane (reversible) | 1-acylglycerophosphocholine (18:0) [mitochondrial membrane] + cardiolipin (1-16:1, 2-18:1, 3-18:1, 4-18:1) [mitochondrial membrane] + 0.363687 prot_Q06510 [cytoplasm] => monolysocardiolipin (1-16:1, 2-18:1, 4-18:1) [mitochondrial membrane] + phosphatidylcholine (1-18:0, 2-18:1) [mitochondrial membrane] | several | 2.3.1.23 | TAZ1 | -
r_3787_REV: phosphatidylcholine (1-18:0, 2-18:1) transport, ER membrane-mitochondrial membrane (reversible) | phosphatidylcholine (1-18:0, 2-18:1) [mitochondrial membrane] => phosphatidylcholine (1-18:0, 2-18:1) [endoplasmic reticulum membrane] | several | - | - | -
r_2994: PC (1-18:0, 2-18:1) diacylglycerol (1-16:1, 2-18:1) acyltransferase, ER membrane | diglyceride (1-16:1, 2-18:1) [endoplasmic reticulum membrane] + phosphatidylcholine (1-18:0, 2-18:1) [endoplasmic reticulum membrane] + 6048.08 prot_P40345 [cytoplasm] => triglyceride (1-16:1, 2-18:1, 3-18:1) [endoplasmic reticulum membrane] + 1-acylglycerophosphocholine (18:0) [endoplasmic reticulum membrane] | several | 2.3.1.158 | LRO1 | -
r_3028: PC phospholipase B (1-18:0, 2-18:1), ER membrane | H2O [endoplasmic reticulum membrane] + phosphatidylcholine (1-18:0, 2-18:1) [endoplasmic reticulum membrane] + 0.0489697 prot_Q04958 [cytoplasm] => H+ [endoplasmic reticulum membrane] + oleate [endoplasmic reticulum membrane] + 1-acylglycerophosphocholine (18:0) [endoplasmic reticulum membrane] | several | 3.1.1.5 | NTE1 | -
r_3737: phosphatidylcholine (1-18:0, 2-18:1) transport, ER membrane-lipid particle | phosphatidylcholine (1-18:0, 2-18:1) [endoplasmic reticulum membrane] => phosphatidylcholine (1-18:0, 2-18:1) [lipid particle] | several | - | - | -
r_3322: PC phospholipase A2 (1-18:0, 2-18:1), lipid particle | H2O [lipid particle] + phosphatidylcholine (1-18:0, 2-18:1) [lipid particle] + 2.31972 prot_P36165 [cytoplasm] => H+ [lipid particle] + oleate [lipid particle] + 1-acylglycerophosphocholine (18:0) [lipid particle] | several | 3.1.1.3 | TGL4 | -
r_3737_REV: phosphatidylcholine (1-18:0, 2-18:1) transport, ER membrane-lipid particle (reversible) | phosphatidylcholine (1-18:0, 2-18:1) [lipid particle] => phosphatidylcholine (1-18:0, 2-18:1) [endoplasmic reticulum membrane] | several | - | - | -
r_3787: phosphatidylcholine (1-18:0, 2-18:1) transport, ER membrane-mitochondrial membrane | phosphatidylcholine (1-18:0, 2-18:1) [endoplasmic reticulum membrane] => phosphatidylcholine (1-18:0, 2-18:1) [mitochondrial membrane] | several | - | - | -
r_3883: phosphatidylcholine (1-18:0, 2-18:1) transport, ER membrane-cell envelope | phosphatidylcholine (1-18:0, 2-18:1) [endoplasmic reticulum membrane] => phosphatidylcholine (1-18:0, 2-18:1) [cell envelope] | several | - | - | -
r_3040: PC phospholipase B (1-18:0, 2-18:1), cell envelope | H2O [cell envelope] + phosphatidylcholine (1-18:0, 2-18:1) [cell envelope] + 0.0187541 prot_P39105 [cytoplasm] => H+ [cell envelope] + 1-acylglycerophosphocholine (18:0) [cell envelope] + oleate [cell envelope] | several | 3.1.1.5 | PLB1 | -
r_3044: LPC phospholipase B (18:0), cell envelope | H2O [cell envelope] + 1-acylglycerophosphocholine (18:0) [cell envelope] + 0.0187541 prot_P39105 [cytoplasm] => H+ [cell envelope] + sn-glycero-3-phosphocholine [cell envelope] + stearate [cell envelope] | several | 3.1.1.5 | PLB1 | -
r_3110: PC phospholipase D (1-18:0, 2-18:1), cell envelope | H+ [cell envelope] + H2O [cell envelope] + phosphatidylcholine (1-18:0, 2-18:1) [cell envelope] + 0.310202 prot_P36126 [cytoplasm] => choline [cell envelope] + phosphatidate (1-18:0, 2-18:1) [cell envelope] | several | 3.1.4.4 | SPO14 | -
r_3883_REV: phosphatidylcholine (1-18:0, 2-18:1) transport, ER membrane-cell envelope (reversible) | phosphatidylcholine (1-18:0, 2-18:1) [cell envelope] => phosphatidylcholine (1-18:0, 2-18:1) [endoplasmic reticulum membrane] | several | - | - | -
r_3994: phosphatidylcholine (1-18:0, 2-18:1) [endoplasmic reticulum membrane] SLIME rxn | phosphatidylcholine (1-18:0, 2-18:1) [endoplasmic reticulum membrane] => 0.772143 phosphatidylcholine backbone [endoplasmic reticulum membrane] + 0.284483 C18:0 chain [cytoplasm] + 0.282467 C18:1 chain [cytoplasm] | several | - | - | -
r_4151: cardiolipin (1-16:1, 2-18:1, 3-18:1, 4-18:1) [mitochondrial membrane] SLIME rxn | cardiolipin (1-16:1, 2-18:1, 3-18:1, 4-18:1) [mitochondrial membrane] => 1.42997 cardiolipin backbone [mitochondrial membrane] + 0.254413 C16:1 chain [cytoplasm] + 0.8474 C18:1 chain [cytoplasm] | several | - | - | -
r_3788_REV: phosphatidylcholine (1-18:1, 2-18:1) transport, ER membrane-mitochondrial membrane (reversible) | phosphatidylcholine (1-18:1, 2-18:1) [mitochondrial membrane] => phosphatidylcholine (1-18:1, 2-18:1) [endoplasmic reticulum membrane] | several | - | - | -
r_3884: phosphatidylcholine (1-18:1, 2-18:1) transport, ER membrane-cell envelope | phosphatidylcholine (1-18:1, 2-18:1) [endoplasmic reticulum membrane] => phosphatidylcholine (1-18:1, 2-18:1) [cell envelope] | several | - | - | -
r_3041: PC phospholipase B (1-18:1, 2-18:1), cell envelope | H2O [cell envelope] + phosphatidylcholine (1-18:1, 2-18:1) [cell envelope] + 0.0187541 prot_P39105 [cytoplasm] => H+ [cell envelope] + 1-acylglycerophosphocholine (18:1) [cell envelope] + oleate [cell envelope] | several | 3.1.1.5 | PLB1 | -
r_3045: LPC phospholipase B (18:1), cell envelope | H2O [cell envelope] + 1-acylglycerophosphocholine (18:1) [cell envelope] + 0.0187541 prot_P39105 [cytoplasm] => H+ [cell envelope] + sn-glycero-3-phosphocholine [cell envelope] + oleate [cell envelope] | several | 3.1.1.5 | PLB1 | -
r_3111: PC phospholipase D (1-18:1, 2-18:1), cell envelope | H+ [cell envelope] + H2O [cell envelope] + phosphatidylcholine (1-18:1, 2-18:1) [cell envelope] + 0.310202 prot_P36126 [cytoplasm] => choline [cell envelope] + phosphatidate (1-18:1, 2-18:1) [cell envelope] | several | 3.1.4.4 | SPO14 | -
r_3884_REV: phosphatidylcholine (1-18:1, 2-18:1) transport, ER membrane-cell envelope (reversible) | phosphatidylcholine (1-18:1, 2-18:1) [cell envelope] => phosphatidylcholine (1-18:1, 2-18:1) [endoplasmic reticulum membrane] | several | - | - | -
r_3995: phosphatidylcholine (1-18:1, 2-18:1) [endoplasmic reticulum membrane] SLIME rxn | phosphatidylcholine (1-18:1, 2-18:1) [endoplasmic reticulum membrane] => 0.770127 phosphatidylcholine backbone [endoplasmic reticulum membrane] + 0.564934 C18:1 chain [cytoplasm] | several | - | - | -
r_2794_REV: MLCL (1-16:0, 2-18:1, 4-18:1):PC (1-18:0, 2-18:1) acyltransferase, mitochondrial membrane (reversible) | 1-acylglycerophosphocholine (18:0) [mitochondrial membrane] + cardiolipin (1-16:0, 2-18:1, 3-18:1, 4-18:1) [mitochondrial membrane] + 0.363687 prot_Q06510 [cytoplasm] => monolysocardiolipin (1-16:0, 2-18:1, 4-18:1) [mitochondrial membrane] + phosphatidylcholine (1-18:0, 2-18:1) [mitochondrial membrane] | several | 2.3.1.23 | TAZ1 | -
r_4150: cardiolipin (1-16:0, 2-18:1, 3-18:1, 4-18:1) [mitochondrial membrane] SLIME rxn | cardiolipin (1-16:0, 2-18:1, 3-18:1, 4-18:1) [mitochondrial membrane] => 1.43198 cardiolipin backbone [mitochondrial membrane] + 0.256429 C16:0 chain [cytoplasm] + 0.8474 C18:1 chain [cytoplasm] | several | - | - | -
r_3783_REV: phosphatidylcholine (1-18:0, 2-16:1) transport, ER membrane-mitochondrial membrane (reversible) | phosphatidylcholine (1-18:0, 2-16:1) [mitochondrial membrane] => phosphatidylcholine (1-18:0, 2-16:1) [endoplasmic reticulum membrane] | several | - | - | -
r_2990: PC (1-18:0, 2-16:1) diacylglycerol (1-16:1, 2-18:1) acyltransferase, ER membrane | diglyceride (1-16:1, 2-18:1) [endoplasmic reticulum membrane] + phosphatidylcholine (1-18:0, 2-16:1) [endoplasmic reticulum membrane] + 6048.08 prot_P40345 [cytoplasm] => triglyceride (1-16:1, 2-18:1, 3-16:1) [endoplasmic reticulum membrane] + 1-acylglycerophosphocholine (18:0) [endoplasmic reticulum membrane] | several | 2.3.1.158 | LRO1 | -
r_3024: PC phospholipase B (1-18:0, 2-16:1), ER membrane | H2O [endoplasmic reticulum membrane] + phosphatidylcholine (1-18:0, 2-16:1) [endoplasmic reticulum membrane] + 0.0489697 prot_Q04958 [cytoplasm] => H+ [endoplasmic reticulum membrane] + palmitoleate [endoplasmic reticulum membrane] + 1-acylglycerophosphocholine (18:0) [endoplasmic reticulum membrane] | several | 3.1.1.5 | NTE1 | -
r_3733: phosphatidylcholine (1-18:0, 2-16:1) transport, ER membrane-lipid particle | phosphatidylcholine (1-18:0, 2-16:1) [endoplasmic reticulum membrane] => phosphatidylcholine (1-18:0, 2-16:1) [lipid particle] | several | - | - | -
r_3318: PC phospholipase A2 (1-18:0, 2-16:1), lipid particle | H2O [lipid particle] + phosphatidylcholine (1-18:0, 2-16:1) [lipid particle] + 2.31972 prot_P36165 [cytoplasm] => H+ [lipid particle] + palmitoleate [lipid particle] + 1-acylglycerophosphocholine (18:0) [lipid particle] | several | 3.1.1.3 | TGL4 | -
r_3733_REV: phosphatidylcholine (1-18:0, 2-16:1) transport, ER membrane-lipid particle (reversible) | phosphatidylcholine (1-18:0, 2-16:1) [lipid particle] => phosphatidylcholine (1-18:0, 2-16:1) [endoplasmic reticulum membrane] | several | - | - | -
r_3783: phosphatidylcholine (1-18:0, 2-16:1) transport, ER membrane-mitochondrial membrane | phosphatidylcholine (1-18:0, 2-16:1) [endoplasmic reticulum membrane] => phosphatidylcholine (1-18:0, 2-16:1) [mitochondrial membrane] | several | - | - | -
r_3879: phosphatidylcholine (1-18:0, 2-16:1) transport, ER membrane-cell envelope | phosphatidylcholine (1-18:0, 2-16:1) [endoplasmic reticulum membrane] => phosphatidylcholine (1-18:0, 2-16:1) [cell envelope] | several | - | - | -
r_3036: PC phospholipase B (1-18:0, 2-16:1), cell envelope | H2O [cell envelope] + phosphatidylcholine (1-18:0, 2-16:1) [cell envelope] + 0.0187541 prot_P39105 [cytoplasm] => H+ [cell envelope] + palmitoleate [cell envelope] + 1-acylglycerophosphocholine (18:0) [cell envelope] | several | 3.1.1.5 | PLB1 | -
r_3106: PC phospholipase D (1-18:0, 2-16:1), cell envelope | H+ [cell envelope] + H2O [cell envelope] + phosphatidylcholine (1-18:0, 2-16:1) [cell envelope] + 0.310202 prot_P36126 [cytoplasm] => choline [cell envelope] + phosphatidate (1-18:0, 2-16:1) [cell envelope] | several | 3.1.4.4 | SPO14 | -
r_3879_REV: phosphatidylcholine (1-18:0, 2-16:1) transport, ER membrane-cell envelope (reversible) | phosphatidylcholine (1-18:0, 2-16:1) [cell envelope] => phosphatidylcholine (1-18:0, 2-16:1) [endoplasmic reticulum membrane] | several | - | - | -
r_3990: phosphatidylcholine (1-18:0, 2-16:1) [endoplasmic reticulum membrane] SLIME rxn | phosphatidylcholine (1-18:0, 2-16:1) [endoplasmic reticulum membrane] => 0.744089 phosphatidylcholine backbone [endoplasmic reticulum membrane] + 0.254413 C16:1 chain [cytoplasm] + 0.284483 C18:0 chain [cytoplasm] | several | - | - | -
r_3782_REV: phosphatidylcholine (1-16:1, 2-16:1) transport, ER membrane-mitochondrial membrane (reversible) | phosphatidylcholine (1-16:1, 2-16:1) [mitochondrial membrane] => phosphatidylcholine (1-16:1, 2-16:1) [endoplasmic reticulum membrane] | several | - | - | -
r_2989: PC (1-16:1, 2-16:1) diacylglycerol (1-16:1, 2-18:1) acyltransferase, ER membrane | diglyceride (1-16:1, 2-18:1) [endoplasmic reticulum membrane] + phosphatidylcholine (1-16:1, 2-16:1) [endoplasmic reticulum membrane] + 6048.08 prot_P40345 [cytoplasm] => triglyceride (1-16:1, 2-18:1, 3-16:1) [endoplasmic reticulum membrane] + 1-acylglycerophosphocholine (16:1) [endoplasmic reticulum membrane] | several | 2.3.1.158 | LRO1 | -
r_3023: PC phospholipase B (1-16:1, 2-16:1), ER membrane | H2O [endoplasmic reticulum membrane] + phosphatidylcholine (1-16:1, 2-16:1) [endoplasmic reticulum membrane] + 0.0489697 prot_Q04958 [cytoplasm] => H+ [endoplasmic reticulum membrane] + palmitoleate [endoplasmic reticulum membrane] + 1-acylglycerophosphocholine (16:1) [endoplasmic reticulum membrane] | several | 3.1.1.5 | NTE1 | -
r_3732: phosphatidylcholine (1-16:1, 2-16:1) transport, ER membrane-lipid particle | phosphatidylcholine (1-16:1, 2-16:1) [endoplasmic reticulum membrane] => phosphatidylcholine (1-16:1, 2-16:1) [lipid particle] | several | - | - | -
r_3317: PC phospholipase A2 (1-16:1, 2-16:1), lipid particle | H2O [lipid particle] + phosphatidylcholine (1-16:1, 2-16:1) [lipid particle] + 2.31972 prot_P36165 [cytoplasm] => H+ [lipid particle] + palmitoleate [lipid particle] + 1-acylglycerophosphocholine (16:1) [lipid particle] | several | 3.1.1.3 | TGL4 | -
r_3732_REV: phosphatidylcholine (1-16:1, 2-16:1) transport, ER membrane-lipid particle (reversible) | phosphatidylcholine (1-16:1, 2-16:1) [lipid particle] => phosphatidylcholine (1-16:1, 2-16:1) [endoplasmic reticulum membrane] | several | - | - | -
r_3782: phosphatidylcholine (1-16:1, 2-16:1) transport, ER membrane-mitochondrial membrane | phosphatidylcholine (1-16:1, 2-16:1) [endoplasmic reticulum membrane] => phosphatidylcholine (1-16:1, 2-16:1) [mitochondrial membrane] | several | - | - | -
r_3878: phosphatidylcholine (1-16:1, 2-16:1) transport, ER membrane-cell envelope | phosphatidylcholine (1-16:1, 2-16:1) [endoplasmic reticulum membrane] => phosphatidylcholine (1-16:1, 2-16:1) [cell envelope] | several | - | - | -
r_3035: PC phospholipase B (1-16:1, 2-16:1), cell envelope | H2O [cell envelope] + phosphatidylcholine (1-16:1, 2-16:1) [cell envelope] + 0.0187541 prot_P39105 [cytoplasm] => H+ [cell envelope] + palmitoleate [cell envelope] + 1-acylglycerophosphocholine (16:1) [cell envelope] | several | 3.1.1.5 | PLB1 | -
r_3105: PC phospholipase D (1-16:1, 2-16:1), cell envelope | H+ [cell envelope] + H2O [cell envelope] + phosphatidylcholine (1-16:1, 2-16:1) [cell envelope] + 0.310202 prot_P36126 [cytoplasm] => choline [cell envelope] + phosphatidate (1-16:1, 2-16:1) [cell envelope] | several | 3.1.4.4 | SPO14 | -
r_3878_REV: phosphatidylcholine (1-16:1, 2-16:1) transport, ER membrane-cell envelope (reversible) | phosphatidylcholine (1-16:1, 2-16:1) [cell envelope] => phosphatidylcholine (1-16:1, 2-16:1) [endoplasmic reticulum membrane] | several | - | - | -
r_3989: phosphatidylcholine (1-16:1, 2-16:1) [endoplasmic reticulum membrane] SLIME rxn | phosphatidylcholine (1-16:1, 2-16:1) [endoplasmic reticulum membrane] => 0.730019 phosphatidylcholine backbone [endoplasmic reticulum membrane] + 0.508826 C16:1 chain [cytoplasm] | several | - | - | -
r_3781_REV: phosphatidylcholine (1-16:0, 2-16:1) transport, ER membrane-mitochondrial membrane (reversible) | phosphatidylcholine (1-16:0, 2-16:1) [mitochondrial membrane] => phosphatidylcholine (1-16:0, 2-16:1) [endoplasmic reticulum membrane] | several | - | - | -
r_2988: PC (1-16:0, 2-16:1) diacylglycerol (1-16:1, 2-18:1) acyltransferase, ER membrane | diglyceride (1-16:1, 2-18:1) [endoplasmic reticulum membrane] + phosphatidylcholine (1-16:0, 2-16:1) [endoplasmic reticulum membrane] + 6048.08 prot_P40345 [cytoplasm] => triglyceride (1-16:1, 2-18:1, 3-16:1) [endoplasmic reticulum membrane] + 1-acylglycerophosphocholine (16:0) [endoplasmic reticulum membrane] | several | 2.3.1.158 | LRO1 | -
r_3022: PC phospholipase B (1-16:0, 2-16:1), ER membrane | H2O [endoplasmic reticulum membrane] + phosphatidylcholine (1-16:0, 2-16:1) [endoplasmic reticulum membrane] + 0.0489697 prot_Q04958 [cytoplasm] => H+ [endoplasmic reticulum membrane] + palmitoleate [endoplasmic reticulum membrane] + 1-acylglycerophosphocholine (16:0) [endoplasmic reticulum membrane] | several | 3.1.1.5 | NTE1 | -
r_3731: phosphatidylcholine (1-16:0, 2-16:1) transport, ER membrane-lipid particle | phosphatidylcholine (1-16:0, 2-16:1) [endoplasmic reticulum membrane] => phosphatidylcholine (1-16:0, 2-16:1) [lipid particle] | several | - | - | -
r_3316: PC phospholipase A2 (1-16:0, 2-16:1), lipid particle | H2O [lipid particle] + phosphatidylcholine (1-16:0, 2-16:1) [lipid particle] + 2.31972 prot_P36165 [cytoplasm] => H+ [lipid particle] + palmitoleate [lipid particle] + 1-acylglycerophosphocholine (16:0) [lipid particle] | several | 3.1.1.3 | TGL4 | -
r_3731_REV: phosphatidylcholine (1-16:0, 2-16:1) transport, ER membrane-lipid particle (reversible) | phosphatidylcholine (1-16:0, 2-16:1) [lipid particle] => phosphatidylcholine (1-16:0, 2-16:1) [endoplasmic reticulum membrane] | several | - | - | -